SRR9275399.asm1 (Gibbons-Lab/2021_microbiome_course_data): Alternate Carbon and Nitrogen source, Amines and Polyamines Metabolism
Organism: an organism or community that the file does not name
6 reactions and 1 gene.
The model file names no subsystems; reactions are grouped by the subsystem or pathway that their identifiers have in BiGG, VMH, KEGG or MetaCyc, so a group may be only a fragment of its pathway.

- Choline sulfate + H2O => Choline + H+ + Sulfate in the cytosol. CHOLINE-SULFATASE-RXN (EC 3.1.6.6), encoded by k79_255_14.
- L-Carnitine + NAD+ => 3 dehydrocarnitine + H+ + NADH in the cytosol. Carnitine 3 dehydrogenase, no gene assigned.
- 3 dehydrocarnitine + Succinyl-CoA => 3 dehydrocarnitine coenzyme A + Succinate in the cytosol. 3 oxoacid CoA transferase  Succinyl CoA dehydrocarnitine, no gene assigned.
- CoA + 3 dehydrocarnitine coenzyme A <=> Acetyl-CoA + Glycine betaine coenzyme A in the cytosol. Glycine betaine CoA C acetyltransferase, no gene assigned.
- Glycine betaine coenzyme A + H2O => CoA + Glycine betaine + H+ in the cytosol. Glycine betaine CoA thioesterase, no gene assigned.
- Gamma-glutamyl-gamma-butyraldehyde + H2O + NAD+ <=> Gamma-glutamyl-gamma aminobutyric acid + 2 H+ + NADH in the cytosol. Gamma glutamyl gamma aminobutyric acid dehydrogenase, no gene assigned.